A KEGG organism pathway
Organism: Aminobacter sp. NyZ550 (Prokaryotes > Bacteria > Alphaproteobacteria > Aminobacter)
Derived from the reference map by orthology, which does not show that the pathway is active here.
Only part of this genome's gene assignments is listed here.

Reaction sequence 1
1. beta-D-Glucose 6-phosphate <=> D-Glucono-1,5-lactone 6-phosphate. beta-D-Glucose 6-phosphate + NADP+ <=> D-Glucono-1,5-lactone 6-phosphate + NADPH + H+ (R02736, EC 1.1.1.363, 1.1.1.49). Catalysed by glucose-6-phosphate 1-dehydrogenase: zwf (N7E70_025810). Alternatively: beta-D-Glucose 6-phosphate + NAD+ <=> D-Glucono-1,5-lactone 6-phosphate + NADH + H+ (R10907, EC 1.1.1.363). Catalysed by glucose-6-phosphate 1-dehydrogenase: zwf.
2. D-Glucono-1,5-lactone 6-phosphate <=> 6-Phospho-D-gluconate. D-Glucono-1,5-lactone 6-phosphate + H2O <=> 6-Phospho-D-gluconate (R02035, EC 3.1.1.31). Catalysed by 6-phosphogluconolactonase: pgl (N7E70_025815).
3. 6-Phospho-D-gluconate <=> D-Ribulose 5-phosphate. 6-Phospho-D-gluconate + NADP+ <=> D-Ribulose 5-phosphate + CO2 + NADPH + H+ (R01528, EC 1.1.1.44). Catalysed by 6-phosphogluconate dehydrogenase: gndA (N7E70_001545). Alternatively: 6-Phospho-D-gluconate + NAD+ <=> D-Ribulose 5-phosphate + CO2 + NADH + H+ (R10221, EC 1.1.1.343). Catalysed by 6-phosphogluconate dehydrogenase: gndA.
4. D-Ribulose 5-phosphate <=> D-Xylulose 5-phosphate (R01529, EC 5.1.3.1). Catalysed by ribulose-phosphate 3-epimerase: rpe (N7E70_002160).
5. From the product of step 3: D-Ribulose 5-phosphate <=> D-Ribose 5-phosphate. D-Ribose 5-phosphate <=> D-Ribulose 5-phosphate (R01056, EC 5.3.1.6). Catalysed by ribose 5-phosphate isomerase A: rpiA (N7E70_014900).
6. D-Ribose 5-phosphate + D-Xylulose 5-phosphate <=> Sedoheptulose 7-phosphate + D-Glyceraldehyde 3-phosphate. Sedoheptulose 7-phosphate + D-Glyceraldehyde 3-phosphate <=> D-Ribose 5-phosphate + D-Xylulose 5-phosphate (R01641, EC 2.2.1.1). Catalysed by transketolase: tkt (N7E70_007095).
7. Sedoheptulose 7-phosphate + D-Glyceraldehyde 3-phosphate <=> D-Erythrose 4-phosphate + D-Fructose 6-phosphate (R08575, EC 2.2.1.2). Catalysed by transaldolase: fsa (N7E70_005715).
8. D-Erythrose 4-phosphate + D-Xylulose 5-phosphate <=> D-Fructose 6-phosphate + D-Glyceraldehyde 3-phosphate. D-Fructose 6-phosphate + D-Glyceraldehyde 3-phosphate <=> D-Erythrose 4-phosphate + D-Xylulose 5-phosphate (R01067, EC 2.2.1.1). Catalysed by transketolase: tkt.
9. D-Fructose 6-phosphate <=> alpha-D-Glucose 6-phosphate. alpha-D-Glucose 6-phosphate <=> D-Fructose 6-phosphate (R13199, EC 5.3.1.9). Catalysed by glucose-6-phosphate isomerase: pgi (N7E70_026680).
10. alpha-D-Glucose 6-phosphate <=> beta-D-Glucose 6-phosphate (R02739, EC 5.3.1.9). Catalysed by glucose-6-phosphate isomerase: pgi.

Reaction sequence 2 (genes listed for only part of it)
1. Nitrate <=> Nitrite. Nitrite + Acceptor + H2O <=> Nitrate + Reduced acceptor (R00798, EC 1.7.99.-). Catalysed by nitrate reductase (cytochrome): napA (N7E70_025020).
  Alternative to step 1: Nitrate => Nitrite. 2 Ferrocytochrome + Nitrate <=> 2 Ferricytochrome + Nitrite + H2O (R03071, EC 1.9.6.1). Catalysed by nitrate reductase (cytochrome): napA.
2. Nitrite <=> Nitric oxide. Nitric oxide + H2O + Ferricytochrome c <=> Nitrite + Ferrocytochrome c + H+ (R00783, EC 1.7.2.1). Catalysed by nitrite reductase (NO-forming): nirK (N7E70_025005). Alternatively: Nitric oxide + H2O + Oxidized azurin <=> Nitrite + Reduced azurin + H+ (R00785, EC 1.7.2.1). Catalysed by nitrite reductase (NO-forming): nirK.
3. Nitric oxide <=> Nitrous oxide. Reaction R00294.
4. Nitrous oxide <=> Nitrogen. Nitrogen + 2 Ferricytochrome c + H2O <=> Nitrous oxide + 2 Ferrocytochrome c + 2 H+ (R02804, EC 1.7.2.4). Catalysed by nitrous-oxide reductase: nosZ (N7E70_024945).

Reaction sequence 3 (genes listed for only part of it)
1. CO2 + D-Ribulose 1,5-bisphosphate <=> 3-Phospho-D-glycerate. Reaction R00024.
2. 3-Phospho-D-glycerate <=> 3-Phospho-D-glyceroyl phosphate. Reaction R01512.
3. 3-Phospho-D-glyceroyl phosphate <=> D-Glyceraldehyde 3-phosphate. D-Glyceraldehyde 3-phosphate + Orthophosphate + NAD+ <=> 3-Phospho-D-glyceroyl phosphate + NADH + H+ (R01061, EC 1.2.1.12). Catalysed by glyceraldehyde 3-phosphate dehydrogenase (phosphorylating): gap (N7E70_007090).
4. D-Glyceraldehyde 3-phosphate <=> Glycerone phosphate (R01015, EC 5.3.1.1). Catalysed by triosephosphate isomerase (TIM): tpiA (N7E70_018780).
5. D-Glyceraldehyde 3-phosphate + Glycerone phosphate <=> D-Fructose 1,6-bisphosphate. D-Fructose 1,6-bisphosphate <=> Glycerone phosphate + D-Glyceraldehyde 3-phosphate (R01068, EC 4.1.2.13). Catalysed by fructose-bisphosphate aldolase, class I: N7E70_007060.
6. D-Fructose 1,6-bisphosphate <=> D-Fructose 6-phosphate. D-Fructose 1,6-bisphosphate + H2O <=> D-Fructose 6-phosphate + Orthophosphate (R00762, EC 3.1.3.11). Catalysed by fructose-1,6-bisphosphatase II / sedoheptulose-1,7-bisphosphatase: glpX (N7E70_016450).
7. D-Fructose 6-phosphate + D-Glyceraldehyde 3-phosphate <=> D-Erythrose 4-phosphate + D-Xylulose 5-phosphate. Reaction R01067 (tkt), as in step 8 of reaction sequence 1.
8. D-Erythrose 4-phosphate + Glycerone phosphate <=> Sedoheptulose 1,7-bisphosphate. Sedoheptulose 1,7-bisphosphate <=> Glycerone phosphate + D-Erythrose 4-phosphate (R01829, EC 4.1.2.13). Catalysed by fructose-bisphosphate aldolase, class I: N7E70_007060.
9. From the product of step 7: D-Erythrose 4-phosphate + D-Fructose 6-phosphate <=> Sedoheptulose 7-phosphate + D-Glyceraldehyde 3-phosphate. Reaction R08575 (fsa), as in step 7 of reaction sequence 1.
10. From the product of step 8: Sedoheptulose 1,7-bisphosphate <=> Sedoheptulose 7-phosphate. Sedoheptulose 1,7-bisphosphate + H2O <=> Sedoheptulose 7-phosphate + Orthophosphate (R01845, EC 3.1.3.11, 3.1.3.37). Catalysed by fructose-1,6-bisphosphatase II / sedoheptulose-1,7-bisphosphatase: glpX.
11. Sedoheptulose 7-phosphate + D-Glyceraldehyde 3-phosphate <=> D-Ribose 5-phosphate + D-Xylulose 5-phosphate. Reaction R01641 (tkt), as in step 6 of reaction sequence 1.
12. D-Ribose 5-phosphate <=> D-Ribulose 5-phosphate. Reaction R01056 (rpiA), as in step 5 of reaction sequence 1.
13. From the product of step 11: D-Xylulose 5-phosphate <=> D-Ribulose 5-phosphate. Reaction R01529 (rpe), as in step 4 of reaction sequence 1.
14. D-Ribulose 5-phosphate <=> D-Ribulose 1,5-bisphosphate. Reaction R01523.

Reaction sequence 4 (genes listed for only part of it)
1. Acetyl-CoA <=> Pyruvate. Reaction R01196 or R10866.
2. Pyruvate <=> Phosphoenolpyruvate. ATP + Pyruvate + Orthophosphate <=> AMP + Phosphoenolpyruvate + Diphosphate (R00206, EC 2.7.9.1). Catalysed by pyruvate, orthophosphate dikinase: ppdK (N7E70_023735).
3. Phosphoenolpyruvate <=> Oxaloacetate. Reaction R00345.
  Alternative to steps 2-3: Pyruvate <=> Oxaloacetate. ATP + Pyruvate + HCO3- <=> ADP + Orthophosphate + Oxaloacetate (R00344, EC 6.4.1.1). Catalysed by pyruvate carboxylase: pyc (N7E70_006020).
4. Oxaloacetate <=> (S)-Malate. (S)-Malate + NAD+ <=> Oxaloacetate + NADH + H+ (R00342, EC 1.1.1.37). Catalysed by malate dehydrogenase: mdh (N7E70_004605).
5. (S)-Malate <=> Fumarate. (S)-Malate <=> Fumarate + H2O (R01082, EC 4.2.1.2). Catalysed by fumarate hydratase, class II: fumC (N7E70_020865).
6. Fumarate <=> Succinate. Quinone + Succinate <=> Hydroquinone + Fumarate (R02164, EC 1.3.5.1). Catalysed by succinate dehydrogenase flavoprotein subunit: sdhA (N7E70_004790); succinate dehydrogenase membrane anchor subunit: sdhD (N7E70_004785).
7. Succinate <=> Succinyl-CoA. ATP + Succinate + CoA <=> ADP + Orthophosphate + Succinyl-CoA (R00405, EC 6.2.1.5). Catalysed by succinyl-CoA synthetase alpha subunit: sucD (N7E70_004615); succinyl-CoA synthetase beta subunit: sucC (N7E70_004610).
8. Succinyl-CoA <=> 2-Oxoglutarate. 2 Reduced ferredoxin + Succinyl-CoA + CO2 + 2 H+ <=> 2 Oxidized ferredoxin + 2-Oxoglutarate + CoA (R01197, EC 1.2.7.3). Catalysed by 2-oxoglutarate ferredoxin oxidoreductase subunit delta: N7E70_028625.
9. 2-Oxoglutarate <=> Isocitrate. Reaction R00267.
10. Isocitrate <=> cis-Aconitate. Isocitrate <=> cis-Aconitate + H2O (R01900, EC 4.2.1.3). Catalysed by aconitate hydratase A / 2-methylisocitrate dehydratase: acnA (N7E70_004590).
11. cis-Aconitate <=> Citrate. Citrate <=> cis-Aconitate + H2O (R01325, EC 4.2.1.3). Catalysed by aconitate hydratase A / 2-methylisocitrate dehydratase: acnA.
12. Citrate <=> (3S)-Citryl-CoA. Reaction R01322.
13. (3S)-Citryl-CoA <=> Oxaloacetate + Acetyl-CoA. Reaction R00354.

Reaction sequence 5 (genes listed for only part of it)
1. Catechol <=> cis,cis-Muconate. Reaction R00817.
2. cis,cis-Muconate <=> (S)-5-Oxo-2,5-dihydrofuran-2-acetate (R06989, EC 5.5.1.1). Catalysed by muconate cycloisomerase: N7E70_029900.
3. (S)-5-Oxo-2,5-dihydrofuran-2-acetate <=> 2-Oxo-2,3-dihydrofuran-5-acetate. Reaction R06990.
4. 2-Oxo-2,3-dihydrofuran-5-acetate <=> 3-Oxoadipate. 2-Oxo-2,3-dihydrofuran-5-acetate + H2O <=> 3-Oxoadipate (R02991, EC 3.1.1.24). Catalysed by 3-oxoadipate enol-lactonase: pcaD (N7E70_002635).

Reaction sequence 6 (genes listed for only part of it)
1. S,S-Dimethyl-beta-propiothetin <=> 3-(Methylthio)propanoate. Reaction R10333.
2. 3-(Methylthio)propanoate <=> 3-(Methylthio)propanoyl-CoA. ATP + 3-(Methylthio)propanoate + CoA <=> AMP + Diphosphate + 3-(Methylthio)propanoyl-CoA (R10820, EC 6.2.1.44). Catalysed by 3-(methylthio)propionyl---CoA ligase: N7E70_023720.
3. 3-(Methylthio)propanoyl-CoA <=> 3-(Methylthio)acryloyl-CoA. Reaction R11130.
4. 3-(Methylthio)acryloyl-CoA <=> Methanethiol + Acetaldehyde. 3-(Methylthio)acryloyl-CoA + 2 H2O <=> Acetaldehyde + Methanethiol + CoA + CO2 (R10936, EC 4.2.1.155). Catalysed by (methylthio)acryloyl-CoA hydratase: N7E70_022240.

Further reactions
  Acetyl-CoA <=> Malonyl-CoA. ATP + Acetyl-CoA + HCO3- <=> ADP + Orthophosphate + Malonyl-CoA (R00742, EC 6.4.1.2). Catalysed by acetyl-CoA carboxylase, biotin carboxylase subunit: accC (N7E70_015690); acetyl-CoA carboxylase carboxyl transferase subunit beta: accD (N7E70_003540); acetyl-CoA carboxylase biotin carboxyl carrier protein: accB (N7E70_015695).
  3-Hydroxypropionyl-CoA <=> Propenoyl-CoA. 3-Hydroxypropionyl-CoA <=> Propenoyl-CoA + H2O (R03045, EC 4.2.1.17). Catalysed by 3-hydroxyacyl-CoA dehydrogenase / enoyl-CoA hydratase / 3-hydroxybutyryl-CoA epimerase: N7E70_026370.
  (R)-Methylmalonyl-CoA <=> Succinyl-CoA (R00833, EC 5.4.99.2). Catalysed by methylmalonyl-CoA mutase: scpA (N7E70_003865).
  Crotonoyl-CoA <=> (S)-3-Hydroxybutanoyl-CoA. (S)-3-Hydroxybutanoyl-CoA <=> Crotonoyl-CoA + H2O (R03026, EC 4.2.1.17). Catalysed by 3-hydroxyacyl-CoA dehydrogenase / enoyl-CoA hydratase / 3-hydroxybutyryl-CoA epimerase: N7E70_026370.
  (S)-3-Hydroxybutanoyl-CoA <=> Acetoacetyl-CoA. (S)-3-Hydroxybutanoyl-CoA + NAD+ <=> Acetoacetyl-CoA + NADH + H+ (R01975, EC 1.1.1.35). Catalysed by 3-hydroxyacyl-CoA dehydrogenase / enoyl-CoA hydratase / 3-hydroxybutyryl-CoA epimerase: N7E70_026370.
  Acetoacetyl-CoA <=> Acetyl-CoA. 2 Acetyl-CoA <=> CoA + Acetoacetyl-CoA (R00238, EC 2.3.1.16, 2.3.1.9). Catalysed by acetyl-CoA C-acetyltransferase: N7E70_006135; acetyl-CoA acyltransferase: N7E70_017970.
  2-Oxoglutarate <=> L-Glutamate. L-Glutamate + NADP+ + H2O <=> 2-Oxoglutarate + Ammonia + NADPH + H+ (R00248, EC 1.4.1.13). Catalysed by glutamate synthase (NADPH) large chain: gltB (N7E70_009905).
  5-Aminopentanoate <=> 5-Oxopentanoate. 5-Aminopentanoate + 2-Oxoglutarate <=> 5-Oxopentanoate + L-Glutamate (R02274, EC 2.6.1.48). Catalysed by 4-aminobutyrate aminotransferase / (S)-3-amino-2-methylpropionate transaminase / 5-aminovalerate transaminase: gabT (N7E70_020380).
  Hydroxypyruvate <=> D-Glycerate. D-Glycerate + NAD+ <=> Hydroxypyruvate + NADH + H+ (R01388, EC 1.1.1.81). Catalysed by glyoxylate/hydroxypyruvate reductase: N7E70_005470, N7E70_027220.
  2-Phospho-D-glycerate <=> Phosphoenolpyruvate. 2-Phospho-D-glycerate <=> Phosphoenolpyruvate + H2O (R00658, EC 4.2.1.11). Catalysed by enolase 1/2/3: eno (N7E70_018735).
  (S)-Malate <=> L-Malyl-CoA. ATP + (S)-Malate + CoA <=> ADP + Orthophosphate + L-Malyl-CoA (R01256, EC 6.2.1.9). Catalysed by malate-CoA ligase subunit alpha: sucD (N7E70_029060).
  5-Carboxy-2-pentenoyl-CoA <=> (3S)-3-Hydroxyadipyl-CoA. 5-Carboxy-2-pentenoyl-CoA + H2O <=> (3S)-3-Hydroxyadipyl-CoA (R06942, EC 4.2.1.17). Catalysed by 3-hydroxyacyl-CoA dehydrogenase / enoyl-CoA hydratase / 3-hydroxybutyryl-CoA epimerase: N7E70_026370.
  (3S)-3-Hydroxyadipyl-CoA <=> 3-Oxoadipyl-CoA. (3S)-3-Hydroxyadipyl-CoA + NAD+ <=> 3-Oxoadipyl-CoA + NADH + H+ (R06941, EC 1.1.1.35). Catalysed by 3-hydroxyacyl-CoA dehydrogenase / enoyl-CoA hydratase / 3-hydroxybutyryl-CoA epimerase: N7E70_026370.
  3-Oxoadipyl-CoA <=> Succinyl-CoA. Succinyl-CoA + Acetyl-CoA <=> CoA + 3-Oxoadipyl-CoA (R00829, EC 2.3.1.16, 2.3.1.174). Catalysed by acetyl-CoA acyltransferase: N7E70_017970; 3-oxoadipyl-CoA thiolase: pcaF (N7E70_029380).
  Acetyl phosphate <=> Acetyl-CoA. Acetyl-CoA + Orthophosphate <=> CoA + Acetyl phosphate (R00230, EC 2.3.1.8). Catalysed by phosphate acetyltransferase: pta (N7E70_027355).
  Formate + Tetrahydrofolate <=> 10-Formyltetrahydrofolate. Tetrahydrofolate + Formate + ATP <=> ADP + Orthophosphate + 10-Formyltetrahydrofolate (R00943, EC 6.3.4.3). Catalysed by formate--tetrahydrofolate ligase: N7E70_026045.
  Maleic acid <=> Fumarate (R01087, EC 5.2.1.1). Catalysed by maleate isomerase: N7E70_005455.
  (2R)-3-Sulfolactate <=> 3-Sulfopyruvate. (2R)-3-Sulfolactate + NAD+ <=> 3-Sulfopyruvate + NADH + H+ (R07136, EC 1.1.1.37). Catalysed by malate dehydrogenase: mdh.
  L-Aspartate 4-semialdehyde <=> L-2,4-Diaminobutanoate. L-Glutamate + L-Aspartate 4-semialdehyde <=> 2-Oxoglutarate + L-2,4-Diaminobutanoate (R06977, EC 2.6.1.76). Catalysed by diaminobutyrate-2-oxoglutarate transaminase: ectB (N7E70_029480).
  L-2,4-Diaminobutanoate <=> N(gamma)-Acetyldiaminobutyrate. L-2,4-Diaminobutanoate + Acetyl-CoA <=> N(gamma)-Acetyldiaminobutyrate + CoA (R06978, EC 2.3.1.178). Catalysed by L-2,4-diaminobutyric acid acetyltransferase: ectA (N7E70_029475).
  2-Hydroxy-5-carboxymethylmuconate semialdehyde <=> 5-Carboxymethyl-2-hydroxymuconate. 2-Hydroxy-5-carboxymethylmuconate semialdehyde + NAD+ + H2O <=> 5-Carboxymethyl-2-hydroxymuconate + NADH + H+ (R04418, EC 1.2.1.60). Catalysed by 5-carboxymethyl-2-hydroxymuconic-semialdehyde dehydrogenase: hpaE (N7E70_029605).
  Trimethylamine <=> 2-(Methylthio)ethanesulfonate. Trimethylamine + Coenzyme M <=> 2-(Methylthio)ethanesulfonate + Dimethylamine (R09124, EC 2.1.1.250). Catalysed by trimethylamine---corrinoid protein Co-methyltransferase: N7E70_020665.
  6-Phospho-D-gluconate <=> 2-Dehydro-3-deoxy-6-phospho-D-gluconate. 6-Phospho-D-gluconate <=> 2-Dehydro-3-deoxy-6-phospho-D-gluconate + H2O (R02036, EC 4.2.1.12). Catalysed by phosphogluconate dehydratase: edd (N7E70_025820).
  Sulfate <=> Adenylyl sulfate. ATP + Sulfate <=> Diphosphate + Adenylyl sulfate (R00529, EC 2.7.7.4). Catalysed by bifunctional enzyme CysN/CysC: cysN (N7E70_023685); sulfate adenylyltransferase subunit 2: cysD (N7E70_023690).
  Adenylyl sulfate <=> 3'-Phosphoadenylyl sulfate. ATP + Adenylyl sulfate <=> ADP + 3'-Phosphoadenylyl sulfate (R00509, EC 2.7.1.25). Catalysed by bifunctional enzyme CysN/CysC: cysN.
  (Z)-But-2-ene-1,2,3-tricarboxylate <=> (2S,3R)-3-Hydroxybutane-1,2,3-tricarboxylate. (2S,3R)-3-Hydroxybutane-1,2,3-tricarboxylate <=> (Z)-But-2-ene-1,2,3-tricarboxylate + H2O (R04425, EC 4.2.1.99). Catalysed by aconitate hydratase A / 2-methylisocitrate dehydratase: acnA.
  Glycolate <=> Glyoxylate. Glycolate + NADP+ <=> Glyoxylate + NADPH + H+ (R00465, EC 1.1.1.79). Catalysed by glyoxylate/hydroxypyruvate reductase: N7E70_005470, N7E70_027220.
  Glycolate <=> Glyoxylate. Glycolate + Oxygen <=> Glyoxylate + Hydrogen peroxide (R00475, EC 1.1.3.15). Catalysed by glycolate dehydrogenase FAD-binding subunit: glcE (N7E70_025525); glycolate dehydrogenase iron-sulfur subunit: glcF (N7E70_025515).
  Glycolate <=> Glyoxylate. Glycolate + Acceptor <=> Glyoxylate + Reduced acceptor (R00476, EC 1.1.99.14). Catalysed by glycolate dehydrogenase FAD-binding subunit: glcE; glycolate dehydrogenase iron-sulfur subunit: glcF.
  (S)-Malate <=> Glyoxylate. (S)-Malate + CoA <=> Acetyl-CoA + H2O + Glyoxylate (R00472, EC 2.3.3.9). Catalysed by malate synthase: N7E70_002875.
  Pyruvate <=> Phosphoenolpyruvate. ATP + Pyruvate <=> ADP + Phosphoenolpyruvate (R00200, EC 2.7.1.40). Catalysed by pyruvate kinase: pyk (N7E70_006680).
  Phosphonoacetate <=> Acetate. Phosphonoacetate + H2O <=> Acetate + Orthophosphate (R00318, EC 3.11.1.2). Catalysed by phosphonoacetate hydrolase: phnA (N7E70_028755).
  Pyruvate <=> Acetyl-CoA. Pyruvate + CoA + NAD+ <=> Acetyl-CoA + CO2 + NADH + H+ (R00209, EC 1.2.1.104). Catalysed by pyruvate dehydrogenase E1 component subunit alpha: pdhA (N7E70_018725); dihydrolipoyl dehydrogenase: lpdA (N7E70_004655), lpdA (N7E70_007840), lpdA (N7E70_018700).
  3-Methyl-cis,cis-hexadienedioate <=> 3-Methylmuconolactone (R09229, EC 5.5.1.1). Catalysed by muconate cycloisomerase: N7E70_029900.
  L-Glutamate <=> L-Glutamine. 2 L-Glutamate + NADP+ <=> L-Glutamine + 2-Oxoglutarate + NADPH + H+ (R00114, EC 1.4.1.13). Catalysed by glutamate synthase (NADPH) large chain: gltB.
  2-Oxoglutarate <=> Succinyl-CoA. 2-Oxoglutarate + CoA + NAD+ <=> Succinyl-CoA + CO2 + NADH + H+ (R08549, EC 1.2.1.105). Catalysed by dihydrolipoyl dehydrogenase: lpdA; 2-oxoglutarate dehydrogenase E2 component (dihydrolipoamide succinyltransferase): odhB (N7E70_004625).
  4-Aminobutanoate <=> Succinate semialdehyde. 4-Aminobutanoate + 2-Oxoglutarate <=> Succinate semialdehyde + L-Glutamate (R01648, EC 2.6.1.19). Catalysed by 4-aminobutyrate aminotransferase / (S)-3-amino-2-methylpropionate transaminase / 5-aminovalerate transaminase: gabT.
  L-Glutamate <=> L-Glutamyl-tRNA(Glu). tRNA(Glu) + L-Glutamate + ATP <=> L-Glutamyl-tRNA(Glu) + Diphosphate + AMP (R05578, EC 6.1.1.17). Catalysed by glutamyl-tRNA synthetase: gltX (N7E70_018820), gltX (N7E70_019205).
  5-Aminolevulinate <=> Porphobilinogen. 2 5-Aminolevulinate <=> Porphobilinogen + 2 H2O (R00036, EC 4.2.1.24). Catalysed by porphobilinogen synthase: hemB (N7E70_020075).
  Porphobilinogen <=> Hydroxymethylbilane. 4 Porphobilinogen + H2O <=> Hydroxymethylbilane + 4 Ammonia (R00084, EC 2.5.1.61). Catalysed by hydroxymethylbilane synthase: hemC (N7E70_004940).
  Uroporphyrinogen III <=> Precorrin 2. 2 S-Adenosyl-L-methionine + Uroporphyrinogen III <=> 2 S-Adenosyl-L-homocysteine + Precorrin 2 (R03194, EC 2.1.1.107). Catalysed by uroporphyrin-III C-methyltransferase / precorrin-2 dehydrogenase / sirohydrochlorin ferrochelatase: cysG (N7E70_001365); uroporphyrin-III C-methyltransferase: cobA (N7E70_013740).
  Precorrin 2 <=> Sirohydrochlorin. Precorrin 2 + NAD+ <=> Sirohydrochlorin + NADH + H+ (R03947, EC 1.3.1.76). Catalysed by uroporphyrin-III C-methyltransferase / precorrin-2 dehydrogenase / sirohydrochlorin ferrochelatase: cysG.
  Isocitrate <=> Glyoxylate. Isocitrate <=> Succinate + Glyoxylate (R00479, EC 4.1.3.1). Catalysed by isocitrate/methylisocitrate lyase: aceA (N7E70_025735).
  3-Phospho-D-glycerate <=> 3-Phosphonooxypyruvate. 3-Phospho-D-glycerate + NAD+ <=> 3-Phosphonooxypyruvate + NADH + H+ (R01513, EC 1.1.1.95). Catalysed by D-3-phosphoglycerate dehydrogenase / 2-oxoglutarate reductase: serA (N7E70_006250).
  D-Lysine <=> 6-Amino-2-oxohexanoate. D-Lysine + 2-Oxo acid <=> 6-Amino-2-oxohexanoate + D-Amino acid (R02851, EC 2.6.1.21). Catalysed by D-alanine transaminase: N7E70_005805.
  L-Serine <=> O-Acetyl-L-serine. L-Serine + Acetyl-CoA <=> O-Acetyl-L-serine + CoA (R00586, EC 2.3.1.30). Catalysed by serine O-acetyltransferase: cysE (N7E70_015590).
  Hydrogen sulfide + O-Acetyl-L-serine <=> Acetate + L-Cysteine. O-Acetyl-L-serine + Hydrogen sulfide <=> L-Cysteine + Acetate (R00897, EC 2.5.1.47). Catalysed by cysteine synthase: N7E70_005405.
  alpha-D-Glucose 6-phosphate <=> beta-D-Fructose 6-phosphate (R02740, EC 5.3.1.9). Catalysed by glucose-6-phosphate isomerase: pgi.
  Homogentisate <=> 4-Maleylacetoacetate. Homogentisate + Oxygen <=> 4-Maleylacetoacetate (R02519, EC 1.13.11.5). Catalysed by homogentisate 1,2-dioxygenase: hmgA (N7E70_028840).
  4-Maleylacetoacetate <=> 4-Fumarylacetoacetate (R03181, EC 5.2.1.2). Catalysed by maleylacetoacetate isomerase: maiA (N7E70_028830).
  Formate <=> CO2. Formate + NAD+ <=> H+ + CO2 + NADH (R00519, EC 1.17.1.9). Catalysed by formate dehydrogenase major subunit: fdhF (N7E70_026735).
  Formaldehyde <=> S-(Hydroxymethyl)glutathione. Glutathione + Formaldehyde <=> S-(Hydroxymethyl)glutathione (R06982, EC 4.4.1.22). Catalysed by S-(hydroxymethyl)glutathione synthase: gfa (N7E70_011660).
  S-Formylglutathione <=> Formate. S-Formylglutathione + H2O <=> Formate + Glutathione (R00527, EC 3.1.2.12). Catalysed by S-formylglutathione hydrolase: fghA (N7E70_007790).
  Methylamine <=> N-Methyl-L-glutamate. Methylamine + L-Glutamate <=> Ammonia + N-Methyl-L-glutamate (R01586, EC 2.1.1.21). Catalysed by methylamine---glutamate N-methyltransferase subunit A: N7E70_028980.
  L-Aspartate 4-semialdehyde <=> (2S,4S)-4-Hydroxy-2,3,4,5-tetrahydrodipicolinate. L-Aspartate 4-semialdehyde + Pyruvate <=> (2S,4S)-4-Hydroxy-2,3,4,5-tetrahydrodipicolinate + H2O (R10147, EC 4.3.3.7). Catalysed by 4-hydroxy-tetrahydrodipicolinate synthase: N7E70_019630.
  2-Oxohept-3-enedioate <=> 2,4-Dihydroxyhept-2-enedioate. 2-Oxohept-3-enedioate + H2O <=> 2,4-Dihydroxyhept-2-enedioate (R04132, EC 4.2.1.-). Catalysed by 2-oxo-hept-3-ene-1,7-dioate hydratase: hpaH (N7E70_029620).
  3-Hydroxypimeloyl-CoA <=> 3-Oxopimeloyl-CoA. 3-Hydroxypimeloyl-CoA + NAD+ <=> 3-Oxopimeloyl-CoA + NADH + H+ (R05305, EC 1.1.1.35). Catalysed by 3-hydroxyacyl-CoA dehydrogenase / enoyl-CoA hydratase / 3-hydroxybutyryl-CoA epimerase: N7E70_026370.
  3-Oxopimeloyl-CoA <=> Glutaryl-CoA. 3-Oxopimeloyl-CoA + CoA <=> Glutaryl-CoA + Acetyl-CoA (R05586, EC 2.3.1.16). Catalysed by acetyl-CoA acyltransferase: N7E70_017970.
  5-Hydroxyisourate <=> 5-Hydroxy-2-oxo-4-ureido-2,5-dihydro-1H-imidazole-5-carboxylate. 5-Hydroxyisourate + H2O <=> 5-Hydroxy-2-oxo-4-ureido-2,5-dihydro-1H-imidazole-5-carboxylate (R06601, EC 3.5.2.17). Catalysed by 5-hydroxyisourate hydrolase: uraH (N7E70_009280).
  (S)-Allantoin <=> Allantoate. (S)-Allantoin + H2O <=> Allantoate (R02425, EC 3.5.2.5). Catalysed by allantoinase: puuE (N7E70_002865), puuE (N7E70_009275), puuE (N7E70_027445).
  Urea <=> HCO3- + Ammonia. Urea + 2 H2O <=> HCO3- + 2 Ammonia (R13420, EC 3.5.1.5). Catalysed by urease subunit alpha: ureC (N7E70_001895), ureC (N7E70_023770), ureC (N7E70_027380); urease subunit gamma/beta: N7E70_027385.
  Ammonia <=> L-Glutamine. ATP + L-Glutamate + Ammonia <=> ADP + Orthophosphate + L-Glutamine (R00253, EC 6.3.1.2). Catalysed by glutamine synthetase: N7E70_025755.
  Acrylic acid <=> Acrylamide. Acrylic acid + Ammonia <=> Acrylamide + H2O (R05551, EC 3.5.1.4). Catalysed by amidase: N7E70_001720.
  Acrylamide <=> Acrylonitrile. Acrylamide <=> Acrylonitrile + H2O (R05379, EC 4.2.1.84). Catalysed by nitrile hydratase subunit alpha: nthA (N7E70_013530); nitrile hydratase subunit beta: nthB (N7E70_013535).
  3'-Phosphoadenylyl sulfate <=> Adenylyl sulfate. 3'-Phosphoadenylyl sulfate + H2O <=> Adenylyl sulfate + Orthophosphate (R00508, EC 3.1.3.7). Catalysed by 3'(2'), 5'-bisphosphate nucleotidase: cysQ (N7E70_023680).
  O-Phospho-L-serine <=> L-Serine. O-Phospho-L-serine + H2O <=> L-Serine + Orthophosphate (R00582, EC 3.1.3.3). Catalysed by phosphoserine phosphatase: serB (N7E70_013470).
  D-Fructose 1-phosphate <=> Glycerone phosphate. D-Fructose 1-phosphate <=> Glycerone phosphate + D-Glyceraldehyde (R02568, EC 4.1.2.13). Catalysed by fructose-bisphosphate aldolase, class I: N7E70_007060.
  myo-Inositol <=> 2,4,6/3,5-Pentahydroxycyclohexanone. myo-Inositol + NAD+ <=> 2,4,6/3,5-Pentahydroxycyclohexanone + NADH + H+ (R01183, EC 1.1.1.18). Catalysed by myo-inositol 2-dehydrogenase / D-chiro-inositol 1-dehydrogenase: iolG (N7E70_010520).
  2,4,6/3,5-Pentahydroxycyclohexanone <=> 3D-3,5/4-Trihydroxycyclohexane-1,2-dione. 2,4,6/3,5-Pentahydroxycyclohexanone <=> 3D-3,5/4-Trihydroxycyclohexane-1,2-dione + H2O (R02782, EC 4.2.1.44). Catalysed by inosose dehydratase: iolE (N7E70_010535).
  2-Deoxy-5-keto-D-gluconic acid <=> 2-Deoxy-5-keto-D-gluconic acid 6-phosphate. 2-Deoxy-5-keto-D-gluconic acid + ATP <=> 2-Deoxy-5-keto-D-gluconic acid 6-phosphate + ADP (R05661, EC 2.7.1.92). Catalysed by 5-dehydro-2-deoxygluconokinase: iolC (N7E70_010525).
  Pyridoxamine <=> Pyridoxal. Pyridoxamine + H2O + Oxygen <=> Pyridoxal + Ammonia + Hydrogen peroxide (R01710, EC 1.4.3.5). Catalysed by pyridoxamine 5'-phosphate oxidase: pdxH (N7E70_024150).
  Pyridoxine <=> Pyridoxal. Pyridoxine + Oxygen <=> Pyridoxal + Hydrogen peroxide (R01711, EC 1.4.3.5). Catalysed by pyridoxamine 5'-phosphate oxidase: pdxH.
  O-Phospho-L-homoserine <=> L-Threonine. O-Phospho-L-homoserine + H2O <=> L-Threonine + Orthophosphate (R01466, EC 4.2.3.1). Catalysed by threonine synthase: thrC (N7E70_023940).
  L-Homoserine <=> L-Aspartate 4-semialdehyde. L-Homoserine + NAD+ <=> L-Aspartate 4-semialdehyde + NADH + H+ (R01773, EC 1.1.1.3). Catalysed by homoserine dehydrogenase: N7E70_016445.
  L-Homoserine <=> L-Aspartate 4-semialdehyde. L-Homoserine + NADP+ <=> L-Aspartate 4-semialdehyde + NADPH + H+ (R01775, EC 1.1.1.3). Catalysed by homoserine dehydrogenase: N7E70_016445.
  L-Homoserine <=> O-Succinyl-L-homoserine. Succinyl-CoA + L-Homoserine <=> CoA + O-Succinyl-L-homoserine (R01777, EC 2.3.1.46). Catalysed by homoserine O-succinyltransferase/O-acetyltransferase: metA (N7E70_008065).
  L-Rhamnose <=> L-Rhamnulose (R02437, EC 5.3.1.14). Catalysed by L-rhamnose isomerase / sugar isomerase: rhaI (N7E70_027795).
  N-Succinyl-LL-2,6-diaminoheptanedioate <=> LL-2,6-Diaminoheptanedioate. N-Succinyl-LL-2,6-diaminoheptanedioate + H2O <=> Succinate + LL-2,6-Diaminoheptanedioate (R02734, EC 3.5.1.18). Catalysed by succinyl-diaminopimelate desuccinylase: dapE (N7E70_027045).
  LL-2,6-Diaminoheptanedioate <=> meso-2,6-Diaminoheptanedioate (R02735, EC 5.1.1.7). Catalysed by diaminopimelate epimerase: dapF (N7E70_004530).
  meso-2,6-Diaminoheptanedioate <=> L-Lysine. meso-2,6-Diaminoheptanedioate <=> L-Lysine + CO2 (R00451, EC 4.1.1.20). Catalysed by diaminopimelate decarboxylase: lysA (N7E70_008150).
  5-Carboxyvanillic acid <=> 4-[2-(5-Carboxy-2-hydroxy-3-methoxyphenyl)-2-oxoethylidene]-2-hydroxy-2-pentenedioate. 4-[2-(5-Carboxy-2-hydroxy-3-methoxyphenyl)-2-oxoethylidene]-2-hydroxy-2-pentenedioate + H2O <=> 5-Carboxyvanillic acid + 4-Methylene-2-oxoglutarate (R09277). Catalysed by OH-DDVA meta-cleavage compound hydrolase: N7E70_029685.
  7-Methyl-3-oxo-6-octenoyl-CoA <=> 5-Methylhex-4-enoyl-CoA + Acetyl-CoA. 7-Methyl-3-oxo-6-octenoyl-CoA + CoA <=> 5-Methylhex-4-enoyl-CoA + Acetyl-CoA (R08091, EC 2.3.1.16). Catalysed by acetyl-CoA acyltransferase: N7E70_017970.
  (2E)-5-Methylhexa-2,4-dienoyl-CoA <=> 3-Hydroxy-5-methylhex-4-enoyl-CoA. (2E)-5-Methylhexa-2,4-dienoyl-CoA + H2O <=> 3-Hydroxy-5-methylhex-4-enoyl-CoA (R08093, EC 4.2.1.17). Catalysed by 3-hydroxyacyl-CoA dehydrogenase / enoyl-CoA hydratase / 3-hydroxybutyryl-CoA epimerase: N7E70_026370.
  3-Hydroxy-5-methylhex-4-enoyl-CoA <=> 5-Methyl-3-oxo-4-hexenoyl-CoA. 3-Hydroxy-5-methylhex-4-enoyl-CoA + NAD+ <=> 5-Methyl-3-oxo-4-hexenoyl-CoA + NADH + H+ (R08094, EC 1.1.1.35). Catalysed by 3-hydroxyacyl-CoA dehydrogenase / enoyl-CoA hydratase / 3-hydroxybutyryl-CoA epimerase: N7E70_026370.
  5-Methyl-3-oxo-4-hexenoyl-CoA <=> 3-Methylcrotonyl-CoA. 5-Methyl-3-oxo-4-hexenoyl-CoA + CoA <=> 3-Methylcrotonyl-CoA + Acetyl-CoA (R08095, EC 2.3.1.16). Catalysed by acetyl-CoA acyltransferase: N7E70_017970.
  2,3,4,5-Tetrahydrodipicolinate <=> (2S,4S)-4-Hydroxy-2,3,4,5-tetrahydrodipicolinate. 2,3,4,5-Tetrahydrodipicolinate + NAD+ + H2O <=> (2S,4S)-4-Hydroxy-2,3,4,5-tetrahydrodipicolinate + NADH + H+ (R04198, EC 1.17.1.8). Catalysed by 4-hydroxy-tetrahydrodipicolinate reductase: dapB (N7E70_003270), dapB (N7E70_016755).
  2,3,4,5-Tetrahydrodipicolinate <=> (2S,4S)-4-Hydroxy-2,3,4,5-tetrahydrodipicolinate. 2,3,4,5-Tetrahydrodipicolinate + NADP+ + H2O <=> (2S,4S)-4-Hydroxy-2,3,4,5-tetrahydrodipicolinate + NADPH + H+ (R04199, EC 1.17.1.8). Catalysed by 4-hydroxy-tetrahydrodipicolinate reductase: dapB.
  3-Chloro-cis,cis-muconate <=> Protoanemonin. 3-Chloro-cis,cis-muconate <=> Protoanemonin + Hydrochloric acid + CO2 (R05390, EC 5.5.1.1). Catalysed by muconate cycloisomerase: N7E70_029900.
  Protoanemonin <=> cis-Acetylacrylate. Protoanemonin + H2O <=> cis-Acetylacrylate (R05510, EC 3.1.1.45). Catalysed by carboxymethylenebutenolidase: N7E70_014300.
  2,3,4,5-Tetrahydrodipicolinate <=> N-Succinyl-2-L-amino-6-oxoheptanedioate. Succinyl-CoA + 2,3,4,5-Tetrahydrodipicolinate + H2O <=> CoA + N-Succinyl-2-L-amino-6-oxoheptanedioate (R04365, EC 2.3.1.117). Catalysed by 2,3,4,5-tetrahydropyridine-2,6-dicarboxylate N-succinyltransferase: dapD (N7E70_027015).
  N-Succinyl-LL-2,6-diaminoheptanedioate <=> N-Succinyl-2-L-amino-6-oxoheptanedioate. N-Succinyl-LL-2,6-diaminoheptanedioate + 2-Oxoglutarate <=> N-Succinyl-2-L-amino-6-oxoheptanedioate + L-Glutamate (R04475, EC 2.6.1.17). Catalysed by acetylornithine/N-succinyldiaminopimelate aminotransferase: N7E70_026290.
  cis-4-Carboxymethylenebut-2-en-4-olide <=> 2-Maleylacetate. cis-4-Carboxymethylenebut-2-en-4-olide + H2O <=> 2-Maleylacetate (R03893, EC 3.1.1.45). Catalysed by carboxymethylenebutenolidase: N7E70_014300.
  Chloroacetic acid <=> Glycolate. Chloroacetic acid + H2O <=> Glycolate + Hydrochloric acid (R05287, EC 3.8.1.2). Catalysed by 2-haloacid dehalogenase: N7E70_023495.
  4-Methylmuconolactone <=> 3-Methyl-cis,cis-hexadienedioate (R05300, EC 5.5.1.1). Catalysed by muconate cycloisomerase: N7E70_029900.
  Benzoylacetyl-CoA <=> Benzoyl-CoA. Benzoylacetyl-CoA + CoA <=> Benzoyl-CoA + Acetyl-CoA (R05506, EC 2.3.1.16). Catalysed by acetyl-CoA acyltransferase: N7E70_017970.
  cis-2-Chloro-4-carboxymethylenebut-2-en-1,4-olide <=> 2-Chloromaleylacetate. cis-2-Chloro-4-carboxymethylenebut-2-en-1,4-olide + H2O <=> 2-Chloromaleylacetate (R05511, EC 3.1.1.45). Catalysed by carboxymethylenebutenolidase: N7E70_014300.
  trans-4-Carboxymethylenebut-2-en-4-olide <=> 2-Maleylacetate. trans-4-Carboxymethylenebut-2-en-4-olide + H2O <=> 2-Maleylacetate (R06838, EC 3.1.1.45). Catalysed by carboxymethylenebutenolidase: N7E70_014300.
  2,5-Dichloro-carboxymethylenebut-2-en-4-olide <=> 2,5-Dichloro-4-oxohex-2-enedioate. 2,5-Dichloro-carboxymethylenebut-2-en-4-olide + H2O <=> 2,5-Dichloro-4-oxohex-2-enedioate (R06835, EC 3.1.1.45). Catalysed by carboxymethylenebutenolidase: N7E70_014300.
  Phenylacetonitrile <=> 2-Phenylacetamide. Phenylacetonitrile + H2O <=> 2-Phenylacetamide (R07854, EC 4.2.1.84). Catalysed by nitrile hydratase subunit alpha: nthA; nitrile hydratase subunit beta: nthB.
  2-Phenylacetamide <=> Phenylacetic acid. 2-Phenylacetamide + H2O <=> Phenylacetic acid + Ammonia (R02540, EC 3.5.1.4). Catalysed by amidase: N7E70_001720.
  Bromoxynil <=> 3,5-Dibromo-4-hydroxybenzamide. Bromoxynil + H2O <=> 3,5-Dibromo-4-hydroxybenzamide (R07780, EC 4.2.1.84). Catalysed by nitrile hydratase subunit alpha: nthA; nitrile hydratase subunit beta: nthB.
  Benzonitrile <=> Benzamide. Benzonitrile + H2O <=> Benzamide (R05596, EC 4.2.1.84). Catalysed by nitrile hydratase subunit alpha: nthA; nitrile hydratase subunit beta: nthB.
  Benzamide <=> Benzoate. Benzamide + H2O <=> Benzoate + Ammonia (R05590, EC 3.5.1.4). Catalysed by amidase: N7E70_001720.
  5-Fluoromuconolactone <=> 2-Maleylacetate. 5-Fluoromuconolactone + H2O <=> 2-Maleylacetate + Hydrofluoric acid (R08120, EC 3.1.1.45). Catalysed by carboxymethylenebutenolidase: N7E70_014300.
  3-Fluoro-cis,cis-muconate <=> 4-Fluoromuconolactone (R08116, EC 5.5.1.1). Catalysed by muconate cycloisomerase: N7E70_029900.
  4-Fluoromuconolactone <=> 2-Maleylacetate. 4-Fluoromuconolactone + H2O <=> 2-Maleylacetate + Hydrofluoric acid (R08121, EC 3.1.1.45). Catalysed by carboxymethylenebutenolidase: N7E70_014300.
  L-Fucono-1,5-lactone <=> L-Fuconate. L-Fucono-1,5-lactone + H2O <=> L-Fuconate (R10689, EC 3.1.1.120). Catalysed by L-fucono-1,5-lactonase: N7E70_004305.
  2,3,5-Trichlorodienelactone <=> 2,3,5-Trichloromaleylacetate. 2,3,5-Trichlorodienelactone + H2O <=> 2,3,5-Trichloromaleylacetate (R09136, EC 3.1.1.45). Catalysed by carboxymethylenebutenolidase: N7E70_014300.
  3-Chloro-2-methyldienelactone <=> 3-Chloro-2-methylmaleylacetate. 3-Chloro-2-methyldienelactone + H2O <=> 3-Chloro-2-methylmaleylacetate (R09220, EC 3.1.1.45). Catalysed by carboxymethylenebutenolidase: N7E70_014300.
  2-Chloro-5-methyl-cis-dienelactone <=> 2-Chloro-5-methylmaleylacetate. 2-Chloro-5-methyl-cis-dienelactone + H2O <=> 2-Chloro-5-methylmaleylacetate (R09222, EC 3.1.1.45). Catalysed by carboxymethylenebutenolidase: N7E70_014300.
  1D-chiro-Inositol <=> 1-Keto-D-chiro-inositol. 1D-chiro-Inositol + NAD+ <=> 1-Keto-D-chiro-inositol + NADH + H+ (R09951, EC 1.1.1.369). Catalysed by myo-inositol 2-dehydrogenase / D-chiro-inositol 1-dehydrogenase: iolG.
  3,24-Dioxocholest-4-en-26-oyl-CoA <=> 3-Oxochol-4-en-24-oyl-CoA. 3,24-Dioxocholest-4-en-26-oyl-CoA + CoA <=> 3-Oxochol-4-en-24-oyl-CoA + Propanoyl-CoA (R13467, EC 2.3.1.16). Catalysed by acetyl-CoA acyltransferase: N7E70_017970.
  3,22-Dioxochol-4-en-24-oyl-CoA <=> 3-Oxopregnene-20-carboxyl-CoA. 3,22-Dioxochol-4-en-24-oyl-CoA + CoA <=> 3-Oxopregnene-20-carboxyl-CoA + Acetyl-CoA (R13471, EC 2.3.1.16). Catalysed by acetyl-CoA acyltransferase: N7E70_017970.
  3-[(3aS,4S,5R,7aS)-5-Hydroxy-7a-methyl-1-oxooctahydro-1H-inden-4-yl]-3-oxopropanoyl-CoA <=> (3aS,4S,5R,7aS)-5-Hydroxy-7a-methyl-1-oxooctahydro-1H-indene-4-carboxyl-CoA + Acetyl-CoA. 3-[(3aS,4S,5R,7aS)-5-Hydroxy-7a-methyl-1-oxooctahydro-1H-inden-4-yl]-3-oxopropanoyl-CoA + CoA <=> (3aS,4S,5R,7aS)-5-Hydroxy-7a-methyl-1-oxooctahydro-1H-indene-4-carboxyl-CoA + Acetyl-CoA (R13479, EC 2.3.1.16). Catalysed by acetyl-CoA acyltransferase: N7E70_017970.
  9-Carboxy-6-methyl-3,7-dioxononanoyl-CoA <=> 7-Carboxy-4-methyl-5-oxoheptanoyl-CoA. 9-Carboxy-6-methyl-3,7-dioxononanoyl-CoA + CoA <=> 7-Carboxy-4-methyl-5-oxoheptanoyl-CoA + Acetyl-CoA (R13483, EC 2.3.1.16). Catalysed by acetyl-CoA acyltransferase: N7E70_017970.

This pathway is Microbial metabolism in diverse environments - Aminobacter sp. NyZ550.
KEGG pathway amio01120
Class: Pathway map

Modules complete in this genome
  Ectoine biosynthesis, aspartate => ectoine (M00033)
  Pentose phosphate pathway (Pentose phosphate cycle) (M00004)
  Pentose phosphate pathway, oxidative phase, glucose-6P => ribulose-5P (M00006)
  Pentose phosphate pathway, non-oxidative phase, fructose-6P => ribose-5P (M00007)
  Entner-Doudoroff pathway, glucose-6P => glyceraldehyde-3P + pyruvate (M00008)
  Denitrification, nitrate => nitrogen (M00529)
  Phosphate acetyltransferase-acetate kinase pathway, acetyl-CoA => acetate (M00579)
  CAM (Crassulacean acid metabolism), light (M00169)
